One subsystem of Pseudomonas_aeruginosa_PAO1_SEED_model (liaochen1988/Source_code_for_Pseudomonas_Metabolomics_Paper), a genome-scale metabolic model of Pseudomonas aeruginosa PAO1: 13 reactions and 13 genes.
The model file names no subsystems; reactions are grouped by the subsystem or pathway that their identifiers have in BiGG, VMH, KEGG or MetaCyc, so a group may be only a fragment of its pathway.

1. chorismate:L-glutamine aminotransferase, EC 2.6.1.85
   L-Glutamine + Chorismate <=> L-Glutamate + ADC  (cytosol_0)
   Genes: fig|287.6655.peg.689 or fig|287.6655.peg.689 or fig|287.6655.peg.1849

2. 7,8-dihydropteroate:L-glutamate ligase (ADP-forming), EC 6.3.2.12, 6.3.2.17
   ATP + L-Glutamate + Dihydropteroate => ADP + Phosphate + H+ + Dihydrofolate  (cytosol_0)
   Genes: fig|287.6655.peg.3297 and fig|287.6655.peg.3297

3. Tetrahydrofolate:L-glutamate gamma-ligase (ADP-forming), EC 6.3.2.17
   ATP + L-Glutamate + Tetrahydrofolate => ADP + Phosphate + H+ + THF-L-glutamate  (cytosol_0)
   Genes: fig|287.6655.peg.3297 and fig|287.6655.peg.3297

4. 4-amino-4-deoxychorismate pyruvate-lyase, EC 4.1.3.38
   ADC => Pyruvate + H+ + ABEE  (cytosol_0)
   Genes: fig|287.6655.peg.3145

5. 2 amino 4 hydroxy 6 hydroxymethyl 7 8 dihydropteridine diphosphate 4 aminobenzoate 2 amino 4 hydroxydihydropteridine 6 methenyltransferase, EC 2.5.1.15
   ABEE + 2-Amino-4-hydroxy-6-hydroxymethyl-7-8-dihydropteridinediphosphate => PPi + H+ + Dihydropteroate  (cytosol_0)
   Genes: fig|287.6655.peg.5007 or fig|287.6655.peg.3350

6. 2 amino 4 hydroxy 6 hydroxymethyl 7 8 dihydropteridine 4 aminobenzoate 2 amino 4 hydroxydihydropteridine 6 methenyltransferase, EC 2.5.1.15
   ABEE + 6-hydroxymethyl dihydropterin <=> H2O + Dihydropteroate  (cytosol_0)
   Genes: fig|287.6655.peg.5007 or fig|287.6655.peg.3350

7. GTP 8 9 hydrolase, EC 3.5.4.16
   H2O + GTP => Formamidopyrimidine nucleoside triphosphate  (cytosol_0)
   Genes: (fig|287.6655.peg.1762 or fig|287.6655.peg.3639) or fig|287.6655.peg.5827

8. formamidopyrimidine nucleoside triphosphate amidohydrolase, EC 3.5.4.16
   H2O + Formamidopyrimidine nucleoside triphosphate <=> Formate + H+ + 2,5-Diaminopyrimidine nucleoside triphosphate  (cytosol_0)
   Genes: (fig|287.6655.peg.3639 or fig|287.6655.peg.1762) or fig|287.6655.peg.5827

9. 2 5 Diaminopyrimidine nucleoside triphosphate mutase, EC 3.5.4.16
   2,5-Diaminopyrimidine nucleoside triphosphate <=> 2,5-Diamino-6-(5'-triphosphoryl-3',4'-trihydroxy-2'-oxopentyl)- amino-4-oxopyrimidine  (cytosol_0)
   Genes: (fig|287.6655.peg.1762 or fig|287.6655.peg.3639) or fig|287.6655.peg.5827

10. 2 Amino 4 hydroxy 6 erythro 1 2 3 trihydroxypropyl dihydropteridine triphosphate hydrolase, EC 3.5.4.16
   2,5-Diamino-6-(5'-triphosphoryl-3',4'-trihydroxy-2'-oxopentyl)- amino-4-oxopyrimidine => H2O + 7,8-Dihydroneopterin 3'-triphosphate  (cytosol_0)
   Genes: (fig|287.6655.peg.1762 or fig|287.6655.peg.3639) or fig|287.6655.peg.5827

11. 2 Amino 4 hydroxy 6 erythro 1 2 3 trihydroxypropyl dihydropteridine triphosphate phosphohydrolase alkaline optimum, EC 3.1.3.1
   3 H2O + 7,8-Dihydroneopterin 3'-triphosphate => 3 Phosphate + 3 H+ + Dihydroneopterin  (cytosol_0)
   Genes: fig|287.6655.peg.3488

12. 2 amino 4 hydroxy 6 D erythro 1 2 3 trihydroxypropyl 7 8 dihydropteridine glycolaldehyde lyase, EC 4.1.2.25
   Dihydroneopterin <=> Glycolaldehyde + 6-hydroxymethyl dihydropterin  (cytosol_0)
   Genes: fig|287.6655.peg.621

13. ATP 2 amino 4 hydroxy 6 hydroxymethyl 7 8 dihydropteridine 6 pyrophosphotransferase, EC 2.7.6.3
   ATP + 6-hydroxymethyl dihydropterin <=> AMP + H+ + 2-Amino-4-hydroxy-6-hydroxymethyl-7-8-dihydropteridinediphosphate  (cytosol_0)
   Genes: fig|287.6655.peg.4985 or fig|287.6655.peg.622

Subsystem: Folate biosynthesis